Cardiolipin Biosynthesis CL(18:1(9Z)/14:0/16:1(9Z)/18:4(6Z,9Z,12Z,15Z)) (SMP0291319)

Organism: Mus musculus
Category: Metabolite Pathway / Metabolic

Summary
Cardiolipin (CL) is an important component of the inner mitochondrial membrane where it constitutes about 20% of the total lipid composition. It is essential for the optimal function of numerous enzymes that are involved in mitochondrial energy metabolism (Wikipedia). Cardiolipin biosynthesis occurs mainly in the mitochondria, but there also exists an alternative synthesis route for CDP-diacylglycerol that takes place in the endoplasmic reticulum. This second route may supplement this pathway. All membrane-localized enzymes are coloured dark green in the image. First, dihydroxyacetone phosphate (or glycerone phosphate) from glycolysis is used by the cytosolic enzyme glycerol-3-phosphate dehydrogenase [NAD(+)] to synthesize sn-glycerol 3-phosphate. Second, the mitochondrial outer membrane enzyme glycerol-3-phosphate acyltransferase esterifies an acyl-group to the sn-1 position of sn-glycerol 3-phosphate to form 1-acyl-sn-glycerol 3-phosphate (lysophosphatidic acid or LPA). Third, the enzyme 1-acyl-sn-glycerol-3-phosphate acyltransferase converts LPA into phosphatidic acid (PA or 1,2-diacyl-sn-glycerol 3-phosphate) by esterifying an acyl-group to the sn-2 position of the glycerol backbone. PA is then transferred to the inner mitochondrial membrane to continue cardiolipin synthesis. Fourth, magnesium-dependent phosphatidate cytidylyltransferase catalyzes the conversion of PA into CDP-diacylglycerol. Fifth, CDP-diacylglycerol--glycerol-3-phosphate 3-phosphatidyltransferase synthesizes phosphatidylglycerophosphate (PGP). Sixth, phosphatidylglycerophosphatase and protein-tyrosine phosphatase dephosphorylates PGP to form phosphatidylglycerol (PG). Last, cardiolipin synthase catalyzes the synthesis of cardiolipin by transferring a phosphatidyl group from a second CDP-diacylglycerol to PG. It requires a divalent metal cation cofactor.

Reactions among these elements
1. Dihydroxyacetone phosphate + NADH => Glycerol 3-phosphate + NAD; catalyst: Glycerol-3-phosphate dehydrogenase [NAD(+)], cytoplasmic (Gpd1)
2. Oleoyl-CoA + Glycerol 3-phosphate => Coenzyme A + LysoPA(18:1(9Z)/0:0); catalyst: Glycerol-3-phosphate acyltransferase (Gpam), glycerol-3-phosphate acyltransferase

Proteins
Glycerol-3-phosphate dehydrogenase [NAD(+)], cytoplasmic (Gpd1, P13707); Glycerol-3-phosphate dehydrogenase [NAD(+)], cytoplasmic (Gpd1, Q5DTS5); 1-Acyl-sn-glycerol-3-phosphate acyltransferase epsilon (Agpat5, Q9D1E8); 1-acyl-sn-glycerol-3-phosphate acyltransferase epsilon (Agpat5, Q8CGN6); Phosphatidate cytidylyltransferase 2 (Cds2, Q99L43); Phosphatidate cytidylyltransferase 2 (Cds2, Q6NSU1); CDP-diacylglycerol--glycerol-3-phosphate 3-phosphatidyltransferase, mitochondrial (Pgs1, Q8BHF7); CDP-diacylglycerol--glycerol-3-phosphate 3-phosphatidyltransferase, mitochondrial (Pgs1, Q8R4R7); Phosphatidylglycerophosphatase and protein-tyrosine phosphatase 1 (Ptpmt1, Q66GT5); Phosphatidylglycerophosphatase and protein-tyrosine phosphatase 1 (Ptpmt1, Q9D622); Glycerol-3-phosphate acyltransferase; Cardiolipin synthase

Genes in the diagram
Gpam, Crls1

Metabolites
CDP-DG(18:1(9Z)/14:0); Coenzyme A; Cytidine monophosphate; Cytidine triphosphate; Dihydroxyacetone phosphate; Glycerol 3-phosphate; Hydrogen Ion; LysoPA(18:1(9Z)/0:0); NAD; NADH; Oleoyl-CoA; PA(18:1(9Z)/14:0); PG(16:0/16:0); PGP(18:1(9Z)/14:0); Phosphate; Pyrophosphate; Tetradecanoyl-CoA ; Water

References
PMID 3027100, PMID 3755721, PMID 3015943, PMID 1721057, PMID 16682971, PMID 16141072